One subsystem of AGORA2 Streptococcus dysgalactiae subsp dysgalactiae ATCC 27957, a genome-scale metabolic model of Streptococcus dysgalactiae subsp dysgalactiae ATCC 27957, version 2.01: 11 reactions and 8 genes.

1. 5aizc decarboxylase, EC 4.1.1.21
   5-amino-1-(5-phospho-D-ribosyl)imidazole-4-carboxylate + proton -> 5-amino-1-(5-phospho-D-ribosyl)imidazole + Carbon dioxide  (cytosol)
   Genes: (g.2862.peg.1688 and g.2862.peg.1153) or g.2862.peg.1153 or g.2862.peg.1688
   MetaNetX MNXR81638

2. Adenosine Deaminase, EC 3.5.4.4
   Adenosine + Water + proton -> Inosine + Ammonium  (cytosol)
   Genes: g.2862.peg.1269
   Rhea 24411; KEGG R01560; MetaNetX MNXR95432

3. Purine-Nucleoside Phosphorylase (Inosine), EC 2.4.2.1, 2.4.2.15
   Inosine + hydrogenphosphate <-> Hypoxanthine + alpha-D-Ribose 1-phosphate  (cytosol)
   Genes: g.2862.peg.974 or g.2862.peg.640
   Rhea 27649; KEGG R01863; MetaNetX MNXR103347

4. Purine-Nucleoside Phosphorylase (Deoxyinosine), EC 2.4.2.1, 2.4.2.4
   Deoxyinosine + hydrogenphosphate <-> 2-Deoxy-D-ribose 1-phosphate + Hypoxanthine  (cytosol)
   Genes: g.2862.peg.974 or g.2862.peg.640
   Rhea 27753; KEGG R02748; MetaNetX MNXR103348

5. Purine-Nucleoside Phosphorylase (Deoxyadenosine), EC 2.4.2.1
   2-deoxyadenosine + hydrogenphosphate <-> 2-Deoxy-D-ribose 1-phosphate + Adenine  (cytosol)
   Genes: g.2862.peg.640 or g.2862.peg.974
   Rhea 27745; KEGG R02557; MetaNetX MNXR103344

6. Purine-Nucleoside Phosphorylase (Deoxyguanosine), EC 2.4.2.1, 2.4.2.4
   Deoxyguanosine + hydrogenphosphate <-> 2-Deoxy-D-ribose 1-phosphate + Guanine  (cytosol)
   Genes: g.2862.peg.640 or g.2862.peg.974
   Rhea 27741; KEGG R01969; MetaNetX MNXR103346

7. Guanine Deaminase, EC 3.5.4.3
   Guanine + Water + proton -> Ammonium + Xanthine  (cytosol)
   Genes: g.2862.peg.1269
   Rhea 14668; KEGG R01676; MetaNetX MNXR100464

8. xanthine phosphoribosyltransferase, EC 2.4.2.22, 2.4.2.8
   5-Phospho-alpha-D-ribose 1-diphosphate + Xanthine -> Diphosphate + Xanthosine 5-phosphate  (cytosol)
   Genes: 663952.3.922.peg
   KEGG R02142; MetaNetX MNXR105243

9. Purine-Nucleoside Phosphorylase (Guanosine), EC 2.4.2.1, 2.4.2.15
   Guanosine + hydrogenphosphate <-> Guanine + alpha-D-Ribose 1-phosphate  (cytosol)
   Genes: g.2862.peg.640 or g.2862.peg.974
   Rhea 13236; KEGG R02147; MetaNetX MNXR103345

10. adenosine hydrolase, EC 3.2.2.8
   Adenosine + Water -> Adenine + D-ribose  (cytosol)
   Genes: g.2862.peg.1992
   MetaNetX MNXR68287

11. 5-Nucleotidase (IMP), EC 3.1.3.5, 3.1.3.99
   Water + IMP -> Inosine + hydrogenphosphate  (cytosol)
   Genes: g.2862.peg.2202
   Rhea 27721; KEGG R01126; MetaNetX MNXR102030

Subsystem: Purine catabolism